Vitamin B2 metabolism in Streptococcus pneumoniae TIGR4
Subsystem of AGORA2 Streptococcus pneumoniae TIGR4, a genome-scale metabolic model of Streptococcus pneumoniae TIGR4, version 2.01. It holds 11 reactions and 9 genes.

reaction | equation | compartment | EC | gene rule | PMID
3,4-Dihydroxy-2-butanone-4-phosphate synthase | D-ribulose 5-phosphate(2-) -> 3,4-dihydroxy-2-butanone 4-phosphate + Formate + proton | cytosol | 4.1.99.12 | 170187.11.186_6.peg | -
riboflavin synthase | 4-(1-D-Ribitylamino)-5-aminouracil + 3,4-dihydroxy-2-butanone 4-phosphate -> 6,7-Dimethyl-8-(1-D-ribityl)lumazine + 2 Water + hydrogenphosphate | cytosol | 2.5.1.9 | 170187.11.185_8.peg | -
riboflavin synthase | 2 6,7-Dimethyl-8-(1-D-ribityl)lumazine -> 4-(1-D-Ribitylamino)-5-aminouracil + Riboflavin | cytosol | 2.5.1.9 | 170187.11.187_10.peg | -
Riboflavin Kinase | ATP + Riboflavin -> ADP + FMN + proton | cytosol | 2.7.1.26 | 170187.11.1160_17_19.peg | -
FMN Adenylyltransferase | ATP + FMN + proton -> Flavin adenine dinucleotide oxidized + Diphosphate | cytosol | 2.7.7.2 | 170187.11.1160_17_19.peg | -
diaminohydroxyphosphoribosylaminopryrimidine deaminase (25drapp) | 2,5-Diamino-6-(ribosylamino)-4-(3H)-pyrimidinone 5-phosphate + Water + proton -> 5-Amino-6-(5-phosphoribosylamino)uracil + Ammonium | cytosol | 3.5.4.26 | 170187.11.188_2_5.peg | -
5-amino-6-(5-phosphoribosylamino)uracil reductase | 5-Amino-6-(5-phosphoribosylamino)uracil + proton + Nicotinamide adenine dinucleotide phosphate - reduced -> 5-Amino-6-(5-phosphoribitylamino)uracil + Nicotinamide adenine dinucleotide phosphate | cytosol | 1.1.1.193 | 170187.11.188_2_5.peg | -
Ferroxidase | 4 Fe2+ + 4 proton + O2 -> 4 Fe3+ + 2 Water | cytosol | 1.16.3.1 | SP_RS07750 | -
GTP cyclohydrolase II | GTP + 3 Water -> 2,5-Diamino-6-hydroxy-4-(5-phosphoribosylamino)-pyrimidine + Formate + 2 proton + Diphosphate | cytosol | 3.5.4.25 | 170187.11.186_6.peg | -
diaminohydroxyphosphoribosylaminopyrimidine deaminase | 2,5-Diamino-6-hydroxy-4-(5-phosphoribosylamino)-pyrimidine + Water + proton -> 5-Amino-6-(5-phosphoribosylamino)uracil + Ammonium | cytosol | 3.5.4.26 | SP_RS00885 and SP_RS00885 | -
GTP diphosphokinase | ATP + GTP -> AMP + Guanosine 3-diphosphate 5-triphosphate + proton | cytosol | 2.7.6.5 | SP_RS08110 or SP_RS05430 | -